iSynCJ816-mmc12 (knicos/GEM-VIS): Transport
Organism: Synechocystis sp. PCC 6803
120 reactions and 110 genes.

1. proton transport via diffusion (extracellular to cytosol) (Htex)
   H+ [extracellular] ⇌ H+ [periplasm]

2. oxygen transport via diffusion (extracellular to periplasm) (O2tex)
   Oxygen [extracellular] ⇌ Oxygen [periplasm]

3. carbon dioxide transport via diffusion (extracellular to periplasm) (CO2tex)
   CO2 [extracellular] ⇌ CO2 [periplasm]

4. CO2 transport via diffusion ( cytosol to periplasm ) (CO2tpp)
   CO2 [cytosol] → CO2 [periplasm]

5. H2O transport via diffusion (extracellular to periplasm) (H2Otex)
   H2O [extracellular] ⇌ H2O [periplasm]

6. Bicarbonate transport via diffusion (extracellular to periplasm) (HCO3tex)
   HCO3 [extracellular] ⇌ HCO3 [periplasm]

7. Bicarbonate transport via ABC system (cytosol) (BCT1_syn)
   ATP [cytosol] + H2O [cytosol] + HCO3 [periplasm] → ADP [cytosol] + H+ [cytosol] + HCO3 [cytosol] + Orthophosphate [cytosol]
   Genes: slr0040 and slr0041 and slr0043 and slr0044

8. HCO3 transport via diffusion (cytosol to carboxysome) (HCO3t2cax)
   HCO3 [cytosol] → HCO3 [carboxysome]

9. Bicarbonate transport (Na/HCO3 cotransport cytosol) (H2CO3_NAt_syn)
   HCO3 [periplasm] + Sodium cation [periplasm] → HCO3 [cytosol] + Sodium cation [cytosol]
   Genes: slr1512 or sll0834

10. sodium transport out via proton antiport (cytoplasm to periplasm) (NAt3pp)
   H+ [periplasm] + Sodium cation [cytosol] ⇌ H+ [cytosol] + Sodium cation [periplasm]
   Genes: slr1727 or sll0273 or slr1595 or sll0689 or slr0415 or sll0556

11. sodium transport via diffusion (extracellular to periplasm) (NAtex)
   Sodium cation [extracellular] ⇌ Sodium cation [periplasm]

12. Na+/glutamate symport (periplasm) (GLUt4pp)
   L-Glutamate [periplasm] + Sodium cation [periplasm] → L-Glutamate [cytosol] + Sodium cation [cytosol]
   Genes: (sll1102 and sll1103 and sll1104) or (slr1145)

13. potassium/sodium symport system (periplasm) (NAKt2pp)
   Potassium cation [periplasm] + Sodium cation [periplasm] → Potassium cation [cytosol] + Sodium cation [cytosol]
   Genes: sll0493 and slr1509

14. glucose transport via diffusion (extracellular to periplasm) (GLCtex)
   D-Glucose [extracellular] ⇌ D-Glucose [periplasm]

15. D-glucose transport in via proton symport (periplasm) (GLCt2pp)
   D-Glucose [periplasm] + H+ [periplasm] ⇌ D-Glucose [cytosol] + H+ [cytosol]
   Genes: sll0771

16. L-glutamine transport via diffusion (extracellular to periplasm) (GLNtex)
   L-Glutamine [extracellular] ⇌ L-Glutamine [periplasm]

17. L-glutamine transport via ABC system (periplasm) (GLNabcpp), EC 3.6.3.-
   ATP [cytosol] + L-Glutamine [periplasm] + H2O [cytosol] → ADP [cytosol] + L-Glutamine [cytosol] + H+ [cytosol] + Orthophosphate [cytosol]
   Genes: sll1270 and slr1735

18. L-arginine transport via diffusion (extracellular to periplasm) (ARGtex)
   L-Arginine [extracellular] ⇌ L-Arginine [periplasm]

19. L-arginine transport via ABC system (periplasm) (ARGabcpp), EC 3.6.3.-
   L-Arginine [periplasm] + ATP [cytosol] + H2O [cytosol] → ADP [cytosol] + L-Arginine [cytosol] + H+ [cytosol] + Orthophosphate [cytosol]
   Genes: sll1270 and slr1735

20. L-glutamate transport via diffusion (extracellular to periplasm) (GLUtex)
   L-Glutamate [extracellular] ⇌ L-Glutamate [periplasm]

21. TRAP system glutamate simport (periplasm) (GLUttrappp)
   L-Glutamate [periplasm] + H+ [periplasm] → L-Glutamate [cytosol] + H+ [cytosol]
   Genes: sll1102 and sll1103and sll1104

22. L-histidine transport via diffusion (extracellular to periplasm) (HIStex)
   L-Histidine [extracellular] ⇌ L-Histidine [periplasm]

23. L-histidine transport via ABC system (periplasm) (HISabcpp), EC 3.6.3.21
   ATP [cytosol] + H2O [cytosol] + L-Histidine [periplasm] → ADP [cytosol] + H+ [cytosol] + L-Histidine [cytosol] + Orthophosphate [cytosol]
   Genes: slr0467 and slr0559 and sll0146 and slr0949 and slr1881

24. Urea transport via diffusion (extracellular to periplasm) (UREAtex)
   Urea [extracellular] ⇌ Urea [periplasm]

25. Urea transport via ABC system (periplasm) (UREAabcpp)
   ATP [cytosol] + H2O [cytosol] + Urea [periplasm] → ADP [cytosol] + H+ [cytosol] + Orthophosphate [cytosol] + Urea [cytosol]
   Genes: slr0447 and slr1200 and slr1201 and sll0764 and sll0374

26. nitrate transport via diffusion (extracellular to periplasm) (NO3tex)
   Nitrate [extracellular] ⇌ Nitrate [periplasm]

27. Nitrate transport via ABC system (periplasm) (NO3abcpp), EC 3.6.3.26
   ATP [cytosol] + H2O [cytosol] + Nitrate [periplasm] → ADP [cytosol] + H+ [cytosol] + Nitrate [cytosol] + Orthophosphate [cytosol]
   Genes: ((sll0473 and sll1080) or sll1450) and (sll1081 or sll1451) and sll1452 and (sll1453 or sll1082)

28. ammonia transport via diffusion (extracellular to periplasm) (NH4tex)
   NH4+ [extracellular] ⇌ NH4+ [periplasm]

29. ammonia ireversible transport (periplasm) (NH4tpp)
   H+ [periplasm] + NH4+ [periplasm] → H+ [cytosol] + NH4+ [cytosol]
   Genes: sll0108 or sll0537 or sll1017

30. sulfate transport via diffusion (extracellular to periplasm) (SO4tex)
   Sulfate [extracellular] ⇌ Sulfate [periplasm]
   Genes: slr0096

31. sulfate transport via ABC system (periplasm) (SULabcpp), EC 3.6.3.25
   ATP [cytosol] + H2O [cytosol] + Sulfate [periplasm] → ADP [cytosol] + H+ [cytosol] + Orthophosphate [cytosol] + Sulfate [cytosol]
   Genes: slr1452 and slr1453 and slr1454 and slr1455

32. phosphate transport via ABC system (uptake, periplasm) (PIuabcpp), EC 3.6.3.27
   ATP [cytosol] + H2O [cytosol] + Orthophosphate [periplasm] → ADP [cytosol] + H+ [cytosol] + 2 Orthophosphate [cytosol]
   Genes: (sll0540 and sll0679 and sll0680 and sll0681 and sll0682 and sll0683 and sll0684) or (slr1247 and slr1248 and slr1249 and slr1250)

33. phosphate transport via diffusion (extracellular to periplasm) (PItex)
   Orthophosphate [extracellular] ⇌ Orthophosphate [periplasm]

34. Iron chelate transport via ABC system (FECHEabcpp), EC 3.6.3.34
   ATP [cytosol] + Iron chelate [extracellular] + H2O [cytosol] → ADP [cytosol] + Iron chelate [cytosol] + H+ [cytosol] + Orthophosphate [cytosol]
   Genes: slr1316 and slr1317 and slr1318 and slr1319 and sll1202 and slr1491 and slr1492

35. Manganese (Mn+2) transport via diffusion (extracellular to periplasm) (MNtex)
   Manganese [extracellular] ⇌ Manganese [periplasm]

36. manganese (Mn+2) transport in via ABC system (periplasm) (MNabcpp)
   ATP [cytosol] + H2O [cytosol] + Manganese [periplasm] → ADP [cytosol] + H+ [cytosol] + Manganese [cytosol] + Orthophosphate [cytosol]
   Genes: sll1598 and sll1599 and sll1600

37. manganese (Mn+2) transport in via proton symport (periplasm) (MNt2pp)
   H+ [periplasm] + Manganese [periplasm] → H+ [cytosol] + Manganese [cytosol]
   Genes: (sll1599) and (sll1600) and (sll1598)

38. Potasium transport via diffusion (extracellular to periplasm) (Kex)
   Potassium cation [extracellular] ⇌ Potassium cation [periplasm]

39. potassium transport via ABC system (periplasm) (Kabcpp), EC 3.6.3.12
   ATP [cytosol] + H2O [cytosol] + Potassium cation [periplasm] → ADP [cytosol] + H+ [cytosol] + Potassium cation [cytosol] + Orthophosphate [cytosol]
   Genes: slr1728 and slr1729 and slr1730 and slr1731 and slr0773

40. Potasium irreversible symport (periplasm) (Ktpp)
   H+ [periplasm] + Potassium cation [periplasm] → H+ [cytosol] + Potassium cation [cytosol]
   Genes: (sll0493 and slr1509) and slr0773

41. zinc (Zn+2) transport via diffusion (extracellular to periplasm) (Zn2tex)
   Zinc cation [extracellular] ⇌ Zinc cation [periplasm]

42. zinc (Zn+2) transport via ABC system (periplasm) (ZNabcpp), EC 3.6.3.-
   ATP [cytosol] + H2O [cytosol] + Zinc cation [periplasm] → ADP [cytosol] + H+ [cytosol] + Orthophosphate [cytosol] + Zinc cation [cytosol]
   Genes: slr2043 and slr2044 and slr2045

43. zinc (Zn+2) transport via ABC system (ATPase, exporting) (ZN2abcpp), EC 3.6.3.-
   ATP [cytosol] + H2O [cytosol] + Zinc cation [cytosol] → ADP [cytosol] + H+ [cytosol] + Orthophosphate [cytosol] + Zinc cation [periplasm]
   Genes: slr0798 or slr0797

44. Ni (Ni+2) transport via diffusion (extracellular to periplasm) (Ni2tex)
   Nickel [extracellular] ⇌ Nickel [periplasm]

45. Nickle (Ni+2) ABC transporter (periplasm) (NI2abcpp_syn)
   ATP [cytosol] + H2O [cytosol] + Nickel [periplasm] → ADP [cytosol] + H+ [cytosol] + Nickel [cytosol] + Orthophosphate [cytosol]
   Genes: sll0383 and sll0384 and sll0385 and slr1978 and sll1623 and slr0354

46. cobalt (Co+2) transport via diffusion (extracellular to periplasm) (COBALT2tex)
   Cobalt ion [extracellular] ⇌ Cobalt ion [periplasm]

47. Cobalt (Co+2) ABC transporter (periplasm) (COBALT2abcpp_syn)
   ATP [cytosol] + Cobalt ion [periplasm] + H2O [cytosol] → ADP [cytosol] + Cobalt ion [cytosol] + H+ [cytosol] + Orthophosphate [cytosol]
   Genes: sll0383 and sll0384 and sll0385 and slr1978 and sll1623 and slr0354

48. Cobalt (Co+2) ABC transporter (periplasm) (COBALT2abcpp)
   ATP [cytosol] + Cobalt ion [cytosol] + H2O [cytosol] → ADP [cytosol] + Cobalt ion [periplasm] + H+ [cytosol] + Orthophosphate [cytosol]
   Genes: (sll0383 and sll0384 and sll0385 and slr1978 and sll1623 and slr0354) or (slr0797)

49. iron (II) transport via diffusion (extracellular to periplasm) (FE2tex)
   Fe2+ [extracellular] ⇌ Fe2+ [periplasm]
   Genes: slr1392

50. iron (II) transport via ABC system (periplasm) (FE2abcpp2)
   Fe2+ [periplasm] + GTP [cytosol] + H2O [cytosol] → Fe2+ [cytosol] + GDP [cytosol] + H+ [cytosol] + Orthophosphate [cytosol]
   Genes: slr1392

51. iron (II) transport via ABC system (periplasm) (FE2abcpp)
   Fe2+ [periplasm] + ATP [cytosol] + H2O [cytosol] → Fe2+ [cytosol] + ADP [cytosol] + H+ [cytosol] + Orthophosphate [cytosol]
   Genes: slr1392

52. magnesium (Mg+2) transport via diffusion (extracellular to periplasm) (MG2tex)
   Magnesium cation [extracellular] ⇌ Magnesium cation [periplasm]
   Genes: sll0507 or sll0671

53. magnesium (+2) transport in via P-type Atpase (MG2tpp)
   ATP [cytosol] + H2O [cytosol] + Magnesium cation [periplasm] → ADP [cytosol] + H+ [cytosol] + Magnesium cation [cytosol] + Orthophosphate [cytosol]
   Genes: slr0014 and slr1216

54. calcium (Ca+2) transport via diffusion (extracellular to periplasm) (CA2tex), EC 3.6.3.8
   Calcium cation [extracellular] ⇌ Calcium cation [periplasm]
   Genes: slr1336

55. calcium transport via ABC system (periplasm) (CA2abcpp), EC 3.6.3.8
   ATP [cytosol] + Calcium cation [periplasm] + H2O [cytosol] → ADP [cytosol] + Calcium cation [cytosol] + H+ [cytosol] + Orthophosphate [cytosol]
   Genes: sll0672 or sll1614

56. calcium (Ca+2) transport out via proton antiport (periplasm) (CA2t3pp)
   Calcium cation [cytosol] + H+ [periplasm] → Calcium cation [periplasm] + H+ [cytosol]
   Genes: slr1336

57. copper (Cu+2) transport via diffusion (extracellular to periplasm) (CU2tex)
   Copper [extracellular] ⇌ Copper [periplasm]

58. Copper (Cu+2) ABC transporter (periplasm) (CU2abcpp_syn), EC 3.6.3.4
   ATP [cytosol] + Copper [periplasm] + H2O [cytosol] → ADP [cytosol] + Copper [cytosol] + H+ [cytosol] + Orthophosphate [cytosol]
   Genes: sll1920 or slr1950

59. Copper (Cu+2) ABC transporter (periplasm) (CU2abcu_syn), EC 3.6.3, 3.6.3.4
   ATP [cytosol] + Copper [cytosol] + H2O [cytosol] → ADP [cytosol] + Copper [thylakoidMembrane] + H+ [cytosol] + Orthophosphate [cytosol]
   Genes: sll1920

60. molybdate transport via diffusion (extracellular to periplasm) (MOBDtex)
   Molybdate [extracellular] ⇌ Molybdate [periplasm]

61. molybdate transport via ABC system (periplasm) (MOBDabcpp), EC 3.6.3.29
   ATP [cytosol] + H2O [cytosol] + Molybdate [periplasm] → ADP [cytosol] + H+ [cytosol] + Molybdate [cytosol] + Orthophosphate [cytosol]
   Genes: sll0738 and sll0739

62. iron (III) transport via diffusion (extracellular to periplasm) (FE3tex)
   Fe3+ [extracellular] ⇌ Fe2+ [periplasm]

63. iron (III) transport via ABC system (FE3abc), EC 3.6.3.30
   ATP [cytosol] + Fe2+ [periplasm] + H2O [cytosol] → ADP [cytosol] + Fe3+ [cytosol] + H+ [cytosol] + Orthophosphate [cytosol]
   Genes: (sll0237 and sll0238 and sll0240 and sll1878) or (slr1295 and slr0513 and slr0327 and sll1878)

64. putrescine transport via diffusion (extracellular to periplasm) (PTRCtex)
   Putrescine [extracellular] ⇌ Putrescine [periplasm]

65. putrescine transport via ABC system (periplasm) (PTRCabcpp), EC 3.6.3.31
   ATP [cytosol] + H2O [cytosol] + Putrescine [periplasm] → ADP [cytosol] + H+ [cytosol] + Orthophosphate [cytosol] + Putrescine [cytosol]
   Genes: slr0401

66. putrescine transport in via proton symport (PTRCt2pp)
   H+ [periplasm] + Putrescine [periplasm] → H+ [cytosol] + Putrescine [cytosol]

67. spermidine transport via diffusion (extracellular to periplasm) (SPMDtex)
   Spermidine [extracellular] ⇌ Spermidine [periplasm]

68. spermidine transport via ABC system (periplasm) (SPMDabcpp), EC 3.6.3.31
   ATP [cytosol] + H2O [cytosol] + Spermidine [periplasm] → ADP [cytosol] + H+ [cytosol] + Orthophosphate [cytosol] + Spermidine [cytosol]
   Genes: slr0401

69. spermidine transport in via proton symport (SPMDt2pp)
   H+ [periplasm] + Spermidine [periplasm] → H+ [cytosol] + Spermidine [cytosol]

70. 5-Deoxy-D-ribose transport by diffusion (DRIBtex)
   5-Deoxy-D-ribose [cytosol] → 5-Deoxy-D-ribose [extracellular]

71. S-methyl-5-thio-D-ribose 1-phosphate transport via diffusion (DRU1Ptex)
   S-Methyl-5-thio-D-ribulose 1-phosphate [cytosol] → S-Methyl-5-thio-D-ribulose 1-phosphate [extracellular]

72. Cresol transport via diffusion (CRESOLtex)
   4-Cresol [cytosol] → 4-Cresol [extracellular]

73. co transport via diffusion (extracellular to periplasm) (COt)
   CO [extracellular] ⇌ Carbon monoxide [periplasm]

74. co transport via diffusion (periplasm to cytosol) (Cotpp)
   Carbon monoxide [periplasm] ⇌ CO [cytosol]

75. proton transport via diffusion (cytoplasm to carboxysome) (Ht2cax)
   H+ [cytosol] ⇌ H+ [carboxysome]

76. oxygen transport via diffusion (cytoplasm to carboxysome) (O2t2cax)
   Oxygen [cytosol] → Oxygen [carboxysome]

77. ribulose 1,5-bisphosphate transport via diffusion (cytosol to carboxysome) (RBPt2cax)
   D-Ribulose 1,5-bisphosphate [cytosol] ⇌ D-Ribulose 1,5-bisphosphate [carboxysome]

78. 3-phosphoglycerate transport via diffusion (cytosol to carboxysome) (3PGt2cax)
   3-Phospho-D-glycerate [carboxysome] ⇌ 3-Phospho-D-glycerate [cytosol]

79. 2-phosphoglycolate transport via diffusion (cytosol to carboxysome) (2PGt2cax)
   2-Phosphoglycolate [carboxysome] → 2-Phosphoglycolate [cytosol]

80. H2O transport via diffusion (thylakoidLumen) (H2Otul_syn)
   H2O [cytosol] ⇌ H2O [thylakoidLumen]
   Genes: slr2057

81. Oxygen transport via diffusion (thylakoid) (O2tl)
   Oxygen [thylakoidLumen] ⇌ Oxygen [cytosol]

82. PQ9 transport via diffusion (thylakoid) (PQ9tu)
   Plastoquinone-9 [cytosol] ⇌ Plastoquinone-9 [thylakoidMembrane]

83. H2O transport via diffusion (periplasm) (H2Otpp)
   H2O [periplasm] ⇌ H2O [cytosol]
   Genes: slr2057

84. O2 transport (diffusion), pp (O2tc)
   Oxygen [periplasm] ⇌ Oxygen [cytosol]

85. PQ9 transport via diffusion (cytosolic membrane) (PQ9tm)
   Plastoquinone-9 [cytosol] ⇌ Plastoquinone-9 [cytosolicMembrane]

86. Glucosylglycerol transport via diffusion (extracellular to periplasm) (GLCGLYCtex)
   2-(beta-D-Glucosyl)-sn-glycerol [extracellular] ⇌ 2-(beta-D-Glucosyl)-sn-glycerol [periplasm]

87. Glucosylglycerol ABC transporter (periplasm) (GLCGLYCabcpp_syn)
   2-(beta-D-Glucosyl)-sn-glycerol [periplasm] + ATP [cytosol] + H2O [cytosol] → 2-(beta-D-Glucosyl)-sn-glycerol [cytosol] + ADP [cytosol] + H+ [cytosol] + Orthophosphate [cytosol]
   Genes: slr0529 and slr0530 and slr0531 and slr0747

88. sucrose transport transport via diffusion (extracellular to periplasm) (SUCRtex)
   Sucrose [extracellular] ⇌ Sucrose [periplasm]

89. sucrose ABC transporter (periplasm) (SUCRabcpp_syn)
   ATP [cytosol] + H2O [cytosol] + Sucrose [periplasm] → ADP [cytosol] + H+ [cytosol] + Orthophosphate [cytosol] + Sucrose [cytosol]
   Genes: slr0529 and slr0530 and slr0531 and slr0747

90. light energy transfer to thylakoid (PHOtex)
   Light [extracellular] ⇌ Light [thylakoidMembrane]

91. acetate transport via diffusion (extracellular to periplasm) (ACtex), EC 3.1.3.5
   Acetate [extracellular] ⇌ Acetate [periplasm]

92. acetate  reversible transport via proton symport (periplasm) (ACt2rpp)
   Acetate [periplasm] + H+ [periplasm] ⇌ Acetate [cytosol] + H+ [cytosol]

93. alpha-ketoglutarate transport via diffusion (extracellular to periplasm) (AKGtex)
   2-Oxoglutarate [extracellular] ⇌ 2-Oxoglutarate [periplasm]

94. alpha-ketoglutarate transport via diffusion (periplasm to cytosol) (AKGtpp)
   2-Oxoglutarate [periplasm] + H+ [periplasm] ⇌ 2-Oxoglutarate [cytosol] + H+ [cytosol]

95. L-alanine transport via diffusion (extracellular to periplasm) (ALAtex)
   L-Alanine [extracellular] ⇌ L-Alanine [periplasm]

96. L-alanine transport via ABC system (periplasm) (ALAabcpp)
   L-Alanine [periplasm] + ATP [cytosol] + H2O [cytosol] → ADP [cytosol] + L-Alanine [cytosol] + H+ [cytosol] + Orthophosphate [cytosol]
   Genes: slr0559 and sll0146 and slr0949 and slr0467 and slr1881

97. citrate transport via diffusion (extracellular to periplasm) (CITtex)
   Citrate [extracellular] ⇌ Citrate [periplasm]

98. pyruvate transport via diffusion (periplasm to cytosol) (CITtpp)
   Citrate [periplasm] + H+ [periplasm] ⇌ Citrate [cytosol] + H+ [cytosol]

99. Cyanate transport via diffusion (extracellular to periplasm) (CYNTtex)
   Cyanate [extracellular] ⇌ Cyanate [periplasm]

100. Cyanate transport via proton symport (periplasm) (CYNTt2pp)
   Cyanate [periplasm] + H+ [periplasm] → Cyanate [cytosol] + H+ [cytosol]

101. D-fructose transport via diffusion (extracellular to periplasm) (FRUtex)
   D-Fructose [extracellular] ⇌ D-Fructose [periplasm]

102. D-fructose transport in via proton symport (periplasm) (FRUt3)
   D-Fructose [periplasm] + H+ [periplasm] → D-Fructose [cytosol] + H+ [cytosol]
   Genes: sll0771

103. fumarate transport via diffusion (extracellular to periplasm) (FUMtex)
   Fumarate [extracellular] ⇌ Fumarate [periplasm]

104. fumarate transport via diffusion (periplasm to cytosol) (FUMtpp)
   Fumarate [periplasm] + H+ [periplasm] ⇌ Fumarate [cytosol] + H+ [cytosol]

105. Glycine transport via diffusion (extracellular to periplasm) (GLYtex)
   Glycine [extracellular] ⇌ Glycine [periplasm]

106. glycine transport via ABC system (GLYabcpp)
   ATP [cytosol] + Glycine [periplasm] + H2O [cytosol] → ADP [cytosol] + Glycine [cytosol] + H+ [cytosol] + Orthophosphate [cytosol]
   Genes: slr0559 and sll0146 and slr0949 and slr0467 and slr1881

107. L-leucine transport via diffusion (extracellular to periplasm) (LEUtex)
   L-Leucine [extracellular] ⇌ L-Leucine [periplasm]

108. L-leucine transport via ABC system (periplasm) (LEUabcpp)
   ATP [cytosol] + H2O [cytosol] + L-Leucine [periplasm] → ADP [cytosol] + H+ [cytosol] + L-Leucine [cytosol] + Orthophosphate [cytosol]
   Genes: slr0559 and sll0146 and slr0949 and slr0467 and slr1881

109. L-lysine transport via diffusion (extracellular to periplasm) (LYStex)
   L-Lysine [extracellular] ⇌ L-Lysine [periplasm]

110. L-lysine transport via ABC system (periplasm) (LYSabcpp), EC 3.6.3.21
   ATP [cytosol] + H2O [cytosol] + L-Lysine [periplasm] → ADP [cytosol] + H+ [cytosol] + L-Lysine [cytosol] + Orthophosphate [cytosol]
   Genes: slr1735 and sll1270

111. Malate transport via diffusion (extracellular to periplasm) (MALtex)
   (S)-Malate [extracellular] ⇌ (S)-Malate [periplasm]

112. Malate transport via diffusion (periplasm to cytosol) (MALtpp)
   H+ [periplasm] + (S)-Malate [periplasm] ⇌ H+ [cytosol] + (S)-Malate [cytosol]

113. L-proline transport via diffusion (extracellular to periplasm) (PROtex)
   L-Proline [extracellular] ⇌ L-Proline [periplasm]

114. L-proline transport via ABC system (periplasm) (PROabcpp)
   ATP [cytosol] + H2O [cytosol] + L-Proline [periplasm] → ADP [cytosol] + H+ [cytosol] + Orthophosphate [cytosol] + L-Proline [cytosol]
   Genes: slr0559 and sll0146 and slr0949 and slr0467 and slr1881

115. pyruvate transport via diffusion (extracellular to periplasm) (PYRtex)
   Pyruvate [extracellular] ⇌ Pyruvate [periplasm]

116. pyruvate transport via diffusion (periplasm to cytosol) (PYRtpp)
   H+ [periplasm] + Pyruvate [periplasm] ⇌ H+ [cytosol] + Pyruvate [cytosol]

117. L-serine transport via diffusion (extracellular to periplasm) (SERtex)
   L-Serine [extracellular] ⇌ L-Serine [periplasm]

118. L-serine transport via ABC system (periplasm) (SERabcpp)
   ATP [cytosol] + H2O [cytosol] + L-Serine [periplasm] → ADP [cytosol] + H+ [cytosol] + Orthophosphate [cytosol] + L-Serine [cytosol]
   Genes: slr0559 and sll0146 and slr0949 and slr0467 and slr1881

119. succinate transport via diffusion (extracellular to periplasm) (SUCCtex)
   Succinate [extracellular] ⇌ Succinate [periplasm]

120. succinate transport via diffusion (periplasm to cytosol) (SUCCtpp)
   H+ [periplasm] + Succinate [periplasm] ⇌ H+ [cytosol] + Succinate [cytosol]